Pathway: Metabolic pathways - Bacillus pumilus SAFR-032 (part 2 of 7)
KEGG pathway bpu01100
Organism: Bacillus pumilus SAFR-032 (Prokaryotes > Bacteria > Bacilli > Bacillus)
Projected from a reference pathway through KEGG orthologs, so not all of it need apply to this organism.

Histidine biosynthesis, PRPP => histidine (module M00026, complete in this genome)
3) Phosphoribosyl-AMP <=> 5-(5-Phospho-D-ribosylaminoformimino)-1-(5-phosphoribosyl)-imidazole-4-carboxamide. Phosphoribosyl-AMP + H2O <=> 5-(5-Phospho-D-ribosylaminoformimino)-1-(5-phosphoribosyl)-imidazole-4-carboxamide (R04037, EC 3.5.4.19). Catalysed by phosphoribosyl-AMP cyclohydrolase / phosphoribosyl-ATP pyrophosphohydrolase: BPUM_3121.
4) 5-(5-Phospho-D-ribosylaminoformimino)-1-(5-phosphoribosyl)-imidazole-4-carboxamide <=> N-(5'-Phospho-D-1'-ribulosylformimino)-5-amino-1-(5''-phospho-D-ribosyl)-4-imidazolecarboxamide (R04640, EC 5.3.1.16). Catalysed by phosphoribosylformimino-5-aminoimidazole carboxamide ribotide isomerase: BPUM_3123.
5) N-(5'-Phospho-D-1'-ribulosylformimino)-5-amino-1-(5''-phospho-D-ribosyl)-4-imidazolecarboxamide <=> D-erythro-1-(Imidazol-4-yl)glycerol 3-phosphate. N-(5'-Phospho-D-1'-ribulosylformimino)-5-amino-1-(5''-phospho-D-ribosyl)-4-imidazolecarboxamide + L-Glutamine <=> D-erythro-1-(Imidazol-4-yl)glycerol 3-phosphate + 1-(5'-Phosphoribosyl)-5-amino-4-imidazolecarboxamide + L-Glutamate (R04558, EC 4.3.2.10). Catalysed by imidazole glycerol-phosphate synthase subunit HisF: BPUM_3122; imidazole glycerol-phosphate synthase subunit HisH: hisH (BPUM_3124).
6) D-erythro-1-(Imidazol-4-yl)glycerol 3-phosphate <=> 3-(Imidazol-4-yl)-2-oxopropyl phosphate. D-erythro-1-(Imidazol-4-yl)glycerol 3-phosphate <=> 3-(Imidazol-4-yl)-2-oxopropyl phosphate + H2O (R03457, EC 4.2.1.19). Catalysed by imidazoleglycerol-phosphate dehydratase: BPUM_3125.
7) 3-(Imidazol-4-yl)-2-oxopropyl phosphate <=> L-Histidinol phosphate. L-Histidinol phosphate + 2-Oxoglutarate <=> 3-(Imidazol-4-yl)-2-oxopropyl phosphate + L-Glutamate (R03243, EC 2.6.1.9). Catalysed by histidinol-phosphate aminotransferase: BPUM_1993.
8) L-Histidinol phosphate <=> L-Histidinol. L-Histidinol phosphate + H2O <=> L-Histidinol + Orthophosphate (R03013, EC 3.1.3.15). Catalysed by histidinol-phosphatase (PHP family): BPUM_2607.
9) L-Histidinol <=> L-Histidinal. L-Histidinol + NAD+ <=> L-Histidinal + NADH + H+ (R03012, EC 1.1.1.23). Catalysed by histidinol dehydrogenase: BPUM_3126.
10) L-Histidinal <=> L-Histidine. L-Histidinal + H2O + NAD+ <=> L-Histidine + NADH + H+ (R01163, EC 1.1.1.23). Catalysed by histidinol dehydrogenase: BPUM_3126.

Lysine biosynthesis, acetyl-DAP pathway, aspartate => lysine (module M00525, complete in this genome)
1) L-Aspartate <=> 4-Phospho-L-aspartate. ATP + L-Aspartate <=> ADP + 4-Phospho-L-aspartate (R00480, EC 2.7.2.4). Catalysed by aspartate kinase: BPUM_0356, BPUM_1580, BPUM_2505.
2) 4-Phospho-L-aspartate <=> L-Aspartate 4-semialdehyde. L-Aspartate 4-semialdehyde + Orthophosphate + NADP+ <=> 4-Phospho-L-aspartate + NADPH + H+ (R02291, EC 1.2.1.11). Catalysed by aspartate-semialdehyde dehydrogenase: BPUM_1579.
3) L-Aspartate 4-semialdehyde <=> (2S,4S)-4-Hydroxy-2,3,4,5-tetrahydrodipicolinate. L-Aspartate 4-semialdehyde + Pyruvate <=> (2S,4S)-4-Hydroxy-2,3,4,5-tetrahydrodipicolinate + H2O (R10147, EC 4.3.3.7). Catalysed by 4-hydroxy-tetrahydrodipicolinate synthase: BPUM_0291, BPUM_1581, BPUM_2978.
4) (2S,4S)-4-Hydroxy-2,3,4,5-tetrahydrodipicolinate <=> 2,3,4,5-Tetrahydrodipicolinate. 2,3,4,5-Tetrahydrodipicolinate + NAD+ + H2O <=> (2S,4S)-4-Hydroxy-2,3,4,5-tetrahydrodipicolinate + NADH + H+ (R04198, EC 1.17.1.8). Catalysed by 4-hydroxy-tetrahydrodipicolinate reductase: BPUM_1980. Alternatively: 2,3,4,5-Tetrahydrodipicolinate + NADP+ + H2O <=> (2S,4S)-4-Hydroxy-2,3,4,5-tetrahydrodipicolinate + NADPH + H+ (R04199, EC 1.17.1.8). Catalysed by 4-hydroxy-tetrahydrodipicolinate reductase: BPUM_1980.
5) 2,3,4,5-Tetrahydrodipicolinate <=> N-Acetyl-L-2-amino-6-oxopimelate. 2,3,4,5-Tetrahydrodipicolinate + Acetyl-CoA + H2O <=> N-Acetyl-L-2-amino-6-oxopimelate + CoA (R04364, EC 2.3.1.89). Catalysed by tetrahydrodipicolinate N-acetyltransferase: BPUM_1315.
6) N-Acetyl-L-2-amino-6-oxopimelate <=> N6-Acetyl-LL-2,6-diaminoheptanedioate. N6-Acetyl-LL-2,6-diaminoheptanedioate + 2-Oxoglutarate <=> N-Acetyl-L-2-amino-6-oxopimelate + L-Glutamate (R04467, EC 2.6.1.-). Catalysed by aminotransferase: BPUM_1291.
7) N6-Acetyl-LL-2,6-diaminoheptanedioate <=> LL-2,6-Diaminoheptanedioate. N6-Acetyl-LL-2,6-diaminoheptanedioate + H2O <=> Acetate + LL-2,6-Diaminoheptanedioate (R02733, EC 3.5.1.47). Catalysed by N-acetyldiaminopimelate deacetylase: BPUM_1316.
8) LL-2,6-Diaminoheptanedioate <=> meso-2,6-Diaminoheptanedioate (R02735, EC 5.1.1.7). Catalysed by diaminopimelate epimerase: BPUM_2877.
9) meso-2,6-Diaminoheptanedioate <=> L-Lysine. meso-2,6-Diaminoheptanedioate <=> L-Lysine + CO2 (R00451, EC 4.1.1.20). Catalysed by diaminopimelate decarboxylase: BPUM_2068.

Methionine biosynthesis, aspartate => homoserine => methionine (module M00017, complete in this genome)
1) L-Aspartate <=> 4-Phospho-L-aspartate. Reaction R00480 (BPUM_0356, BPUM_1580, BPUM_2505), as in step 1 of module M00525.
2) 4-Phospho-L-aspartate <=> L-Aspartate 4-semialdehyde. Reaction R02291 (BPUM_1579), as in step 2 of module M00525.
3) L-Aspartate 4-semialdehyde <=> L-Homoserine. L-Homoserine + NAD+ <=> L-Aspartate 4-semialdehyde + NADH + H+ (R01773, EC 1.1.1.3). Catalysed by homoserine dehydrogenase: BPUM_2888. Alternatively: L-Homoserine + NADP+ <=> L-Aspartate 4-semialdehyde + NADPH + H+ (R01775, EC 1.1.1.3). Catalysed by homoserine dehydrogenase: BPUM_2888.
4) L-Homoserine <=> O-Succinyl-L-homoserine. Succinyl-CoA + L-Homoserine <=> CoA + O-Succinyl-L-homoserine (R01777, EC 2.3.1.46). Catalysed by homoserine O-succinyltransferase/O-acetyltransferase: BPUM_1927.
5) O-Succinyl-L-homoserine <=> L-Cystathionine. O-Succinyl-L-homoserine + L-Cysteine <=> L-Cystathionine + Succinate (R03260, EC 2.5.1.48). Catalysed by cystathionine gamma-synthase: BPUM_1119.
6) From the product of step 3: L-Homoserine <=> O-Phospho-L-homoserine. ATP + L-Homoserine <=> ADP + O-Phospho-L-homoserine (R01771, EC 2.7.1.39). Catalysed by homoserine kinase: BPUM_2886.
7) O-Phospho-L-homoserine <=> L-Cystathionine. Reaction R13363. No gene is listed for this step.
8) L-Cystathionine <=> L-Homocysteine. L-Cystathionine + H2O <=> L-Homocysteine + Ammonia + Pyruvate (R01286, EC 4.4.1.13). Catalysed by cysteine-S-conjugate beta-lyase: BPUM_1120; cysteine-S-conjugate beta-lyase: BPUM_2811.
9) L-Homocysteine <=> L-Methionine. 5-Methyltetrahydrofolate + L-Homocysteine <=> Tetrahydrofolate + L-Methionine (R00946, EC 2.1.1.13). Catalysed by 5-methyltetrahydrofolate--homocysteine methyltransferase: BPUM_1026; methionine synthase / methylenetetrahydrofolate reductase (NADH): BPUM_1027. Alternatively: 5-Methyltetrahydropteroyltri-L-glutamate + L-Homocysteine <=> Tetrahydropteroyltri-L-glutamate + L-Methionine (R04405, EC 2.1.1.14). Catalysed by 5-methyltetrahydropteroyltriglutamate--homocysteine methyltransferase: BPUM_1215.

Riboflavin biosynthesis, plants and bacteria, GTP => riboflavin/FMN/FAD (module M00125, complete in this genome)
1) GTP <=> 2,5-Diamino-6-(5-phospho-D-ribosylamino)pyrimidin-4(3H)-one. GTP + 4 H2O <=> Formate + 2,5-Diamino-6-(5-phospho-D-ribosylamino)pyrimidin-4(3H)-one + 2 Orthophosphate (R00425, EC 3.5.4.25). Catalysed by GTP cyclohydrolase II: BPUM_0700, BPUM_3531.
2) 2,5-Diamino-6-(5-phospho-D-ribosylamino)pyrimidin-4(3H)-one <=> 5-Amino-6-(5'-phosphoribosylamino)uracil. 2,5-Diamino-6-(5-phospho-D-ribosylamino)pyrimidin-4(3H)-one + H2O <=> 5-Amino-6-(5'-phosphoribosylamino)uracil + Ammonia (R03459, EC 3.5.4.26). Catalysed by diaminohydroxyphosphoribosylaminopyrimidine deaminase / 5-amino-6-(5-phosphoribosylamino)uracil reductase: BPUM_0703, BPUM_3532.
3) 5-Amino-6-(5'-phosphoribosylamino)uracil <=> 5-Amino-6-(5'-phospho-D-ribitylamino)uracil. 5-Amino-6-(5'-phospho-D-ribitylamino)uracil + NADP+ <=> 5-Amino-6-(5'-phosphoribosylamino)uracil + NADPH + H+ (R03458, EC 1.1.1.193). Catalysed by diaminohydroxyphosphoribosylaminopyrimidine deaminase / 5-amino-6-(5-phosphoribosylamino)uracil reductase: BPUM_0703, BPUM_3532.
4) 5-Amino-6-(5'-phospho-D-ribitylamino)uracil <=> 5-Amino-6-(1-D-ribitylamino)uracil. 5-Amino-6-(5'-phospho-D-ribitylamino)uracil + H2O <=> 5-Amino-6-(1-D-ribitylamino)uracil + Orthophosphate (R07280, EC 3.1.3.104). Catalysed by 5-amino-6-(5-phospho-D-ribitylamino)uracil phosphatase: BPUM_0378, BPUM_1037, BPUM_3254.
5) New starting compound: D-Ribulose 5-phosphate <=> L-3,4-Dihydroxybutan-2-one 4-phosphate. D-Ribulose 5-phosphate <=> L-3,4-Dihydroxybutan-2-one 4-phosphate + Formate (R07281, EC 4.1.99.12). Catalysed by 3,4-dihydroxy 2-butanone 4-phosphate synthase: BPUM_2060.
6) 5-Amino-6-(1-D-ribitylamino)uracil + L-3,4-Dihydroxybutan-2-one 4-phosphate <=> 6,7-Dimethyl-8-(D-ribityl)lumazine. 5-Amino-6-(1-D-ribitylamino)uracil + L-3,4-Dihydroxybutan-2-one 4-phosphate <=> 6,7-Dimethyl-8-(D-ribityl)lumazine + 2 H2O + Orthophosphate (R04457, EC 2.5.1.78). Catalysed by 6,7-dimethyl-8-ribityllumazine synthase: BPUM_2059.
7) 6,7-Dimethyl-8-(D-ribityl)lumazine <=> Riboflavin. 2 6,7-Dimethyl-8-(D-ribityl)lumazine <=> Riboflavin + 5-Amino-6-(1-D-ribitylamino)uracil (R00066, EC 2.5.1.9). Catalysed by riboflavin synthase: BPUM_2061.
8) Riboflavin <=> FMN. ATP + Riboflavin <=> ADP + FMN (R00549, EC 2.7.1.26). Catalysed by riboflavin kinase / FMN adenylyltransferase: BPUM_1570.
9) FMN <=> FAD. ATP + FMN <=> Diphosphate + FAD (R00161, EC 2.7.7.2). Catalysed by riboflavin kinase / FMN adenylyltransferase: BPUM_1570.

Gluconeogenesis, oxaloacetate => fructose-6P (module M00003, complete in this genome)
1) Oxaloacetate <=> Phosphoenolpyruvate. ATP + Oxaloacetate <=> ADP + Phosphoenolpyruvate + CO2 (R00341, EC 4.1.1.49). Catalysed by phosphoenolpyruvate carboxykinase (ATP): BPUM_2687.
2) Phosphoenolpyruvate <=> 2-Phospho-D-glycerate. Reaction R00658 (eno), as in step 9 of module M00001.
3) 2-Phospho-D-glycerate <=> 3-Phospho-D-glycerate. Reaction R01518 (BPUM_0834, BPUM_3054), as in step 8 of module M00001.
4) 3-Phospho-D-glycerate <=> 3-Phospho-D-glyceroyl phosphate. Reaction R01512 (pgk), as in step 7 of module M00001.
5) 3-Phospho-D-glyceroyl phosphate <=> D-Glyceraldehyde 3-phosphate. Reaction R01061 (BPUM_3057, BPUM_2547), as in step 6 of module M00001. Alternatively: Reaction R01063 (BPUM_2547), as in step 6 of module M00001.
6) D-Glyceraldehyde 3-phosphate <=> Glycerone phosphate. Reaction R01015 (tpiA), as in step 5 of module M00001.
7) Glycerone phosphate + D-Glyceraldehyde 3-phosphate <=> D-Fructose 1,6-bisphosphate. Reaction R01068 (BPUM_3357), as in step 4 of module M00001.
8) D-Fructose 1,6-bisphosphate <=> D-Fructose 6-phosphate. D-Fructose 1,6-bisphosphate + H2O <=> D-Fructose 6-phosphate + Orthophosphate (R00762, EC 3.1.3.11). Catalysed by fructose-1,6-bisphosphatase II: glpX (BPUM_3353).

Menaquinone biosynthesis, chorismate (+ polyprenyl-PP) => menaquinol (module M00116, complete in this genome)
1) Chorismate <=> Isochorismate (R01717, EC 5.4.4.2). Catalysed by menaquinone-specific isochorismate synthase: BPUM_2719.
2) Isochorismate <=> 2-Succinyl-5-enolpyruvyl-6-hydroxy-3-cyclohexene-1-carboxylate. Isochorismate + 2-Oxoglutarate <=> 2-Succinyl-5-enolpyruvyl-6-hydroxy-3-cyclohexene-1-carboxylate + CO2 (R08165, EC 2.2.1.9). Catalysed by 2-succinyl-5-enolpyruvyl-6-hydroxy-3-cyclohexene-1-carboxylate synthase: BPUM_2718.
3) 2-Succinyl-5-enolpyruvyl-6-hydroxy-3-cyclohexene-1-carboxylate <=> (1R,6R)-6-Hydroxy-2-succinylcyclohexa-2,4-diene-1-carboxylate. 2-Succinyl-5-enolpyruvyl-6-hydroxy-3-cyclohexene-1-carboxylate <=> (1R,6R)-6-Hydroxy-2-succinylcyclohexa-2,4-diene-1-carboxylate + Pyruvate (R08166, EC 4.2.99.20). Catalysed by 2-succinyl-6-hydroxy-2,4-cyclohexadiene-1-carboxylate synthase: BPUM_2717.
4) (1R,6R)-6-Hydroxy-2-succinylcyclohexa-2,4-diene-1-carboxylate <=> 2-Succinylbenzoate. 2-Succinylbenzoate + H2O <=> (1R,6R)-6-Hydroxy-2-succinylcyclohexa-2,4-diene-1-carboxylate (R04031, EC 4.2.1.113). Catalysed by o-succinylbenzoate synthase: BPUM_2714.
5) 2-Succinylbenzoate <=> 2-Succinylbenzoyl-CoA. ATP + 2-Succinylbenzoate + CoA <=> AMP + Diphosphate + 2-Succinylbenzoyl-CoA (R04030, EC 6.2.1.26). Catalysed by o-succinylbenzoate---CoA ligase: BPUM_2715.
6) 2-Succinylbenzoyl-CoA <=> 1,4-Dihydroxy-2-naphthoyl-CoA. 2-Succinylbenzoyl-CoA <=> 1,4-Dihydroxy-2-naphthoyl-CoA + H2O (R07263, EC 4.1.3.36). Catalysed by naphthoate synthase: BPUM_2716.
7) 1,4-Dihydroxy-2-naphthoyl-CoA <=> 1,4-Dihydroxy-2-naphthoate. 1,4-Dihydroxy-2-naphthoyl-CoA + H2O <=> 1,4-Dihydroxy-2-naphthoate + CoA (R07262, EC 3.1.2.28). Catalysed by 1,4-dihydroxy-2-naphthoyl-CoA hydrolase: BPUM_2836.
8) 1,4-Dihydroxy-2-naphthoate + all-trans-Polyprenyl diphosphate <=> Demethylmenaquinol. all-trans-Polyprenyl diphosphate + 1,4-Dihydroxy-2-naphthoate <=> Demethylmenaquinol + Diphosphate + CO2 (R10757, EC 2.5.1.74). Catalysed by 1,4-dihydroxy-2-naphthoate polyprenyltransferase: BPUM_2720.
9) Demethylmenaquinol <=> Menaquinol. Demethylmenaquinol + S-Adenosyl-L-methionine <=> Menaquinol + S-Adenosyl-L-homocysteine (R09736, EC 2.1.1.163). Catalysed by demethylmenaquinone methyltransferase / 2-methoxy-6-polyprenyl-1,4-benzoquinol methylase: BPUM_2006.

C5 isoprenoid biosynthesis, non-mevalonate pathway (module M00096, complete in this genome)
1) D-Glyceraldehyde 3-phosphate + Pyruvate <=> 1-Deoxy-D-xylulose 5-phosphate. Pyruvate + D-Glyceraldehyde 3-phosphate <=> 1-Deoxy-D-xylulose 5-phosphate + CO2 (R05636, EC 2.2.1.7). Catalysed by 1-deoxy-D-xylulose-5-phosphate synthase: BPUM_2159.
2) 1-Deoxy-D-xylulose 5-phosphate <=> 2-C-Methyl-D-erythritol 4-phosphate. 2-C-Methyl-D-erythritol 4-phosphate + NADP+ <=> 1-Deoxy-D-xylulose 5-phosphate + NADPH + H+ (R05688, EC 1.1.1.267). Catalysed by 1-deoxy-D-xylulose-5-phosphate reductoisomerase: BPUM_1554.
3) 2-C-Methyl-D-erythritol 4-phosphate <=> 4-(Cytidine 5'-diphospho)-2-C-methyl-D-erythritol. 2-C-Methyl-D-erythritol 4-phosphate + CTP <=> 4-(Cytidine 5'-diphospho)-2-C-methyl-D-erythritol + Diphosphate (R05633, EC 2.7.7.60). Catalysed by 2-C-methyl-D-erythritol 4-phosphate cytidylyltransferase: BPUM_0075.
4) 4-(Cytidine 5'-diphospho)-2-C-methyl-D-erythritol <=> 2-Phospho-4-(cytidine 5'-diphospho)-2-C-methyl-D-erythritol. 4-(Cytidine 5'-diphospho)-2-C-methyl-D-erythritol + ATP <=> 2-Phospho-4-(cytidine 5'-diphospho)-2-C-methyl-D-erythritol + ADP (R05634, EC 2.7.1.148). Catalysed by 4-diphosphocytidyl-2-C-methyl-D-erythritol kinase: ipk (BPUM_0030).
5) 2-Phospho-4-(cytidine 5'-diphospho)-2-C-methyl-D-erythritol <=> 2-C-Methyl-D-erythritol 2,4-cyclodiphosphate. 2-Phospho-4-(cytidine 5'-diphospho)-2-C-methyl-D-erythritol <=> 2-C-Methyl-D-erythritol 2,4-cyclodiphosphate + CMP (R05637, EC 4.6.1.12). Catalysed by 2-C-methyl-D-erythritol 2,4-cyclodiphosphate synthase: BPUM_0076.
6) 2-C-Methyl-D-erythritol 2,4-cyclodiphosphate <=> 1-Hydroxy-2-methyl-2-butenyl 4-diphosphate. 2-C-Methyl-D-erythritol 2,4-cyclodiphosphate + 2 Reduced ferredoxin <=> 1-Hydroxy-2-methyl-2-butenyl 4-diphosphate + H2O + 2 Oxidized ferredoxin (R08689, EC 1.17.7.1). Catalysed by (E)-4-hydroxy-3-methylbut-2-enyl-diphosphate synthase: BPUM_2235. Alternatively: 1-Hydroxy-2-methyl-2-butenyl 4-diphosphate + H2O + Oxidized flavodoxin <=> 2-C-Methyl-D-erythritol 2,4-cyclodiphosphate + Reduced flavodoxin (R10859, EC 1.17.7.3). Catalysed by (E)-4-hydroxy-3-methylbut-2-enyl-diphosphate synthase: BPUM_2235.
7) 1-Hydroxy-2-methyl-2-butenyl 4-diphosphate <=> Isopentenyl diphosphate. 1-Hydroxy-2-methyl-2-butenyl 4-diphosphate + 2 Reduced ferredoxin + 2 H+ <=> Isopentenyl diphosphate + 2 Oxidized ferredoxin + H2O (R05884, EC 1.17.7.4). Catalysed by 4-hydroxy-3-methylbut-2-en-1-yl diphosphate reductase: BPUM_2249.
8) Isopentenyl diphosphate <=> Dimethylallyl diphosphate (R01123, EC 5.3.3.2). Catalysed by isopentenyl-diphosphate Delta-isomerase: BPUM_2020.

Heme biosynthesis, bacteria, glutamyl-tRNA => coproporphyrin III => heme (module M00926, complete in this genome)
1) L-Glutamyl-tRNA(Glu) <=> (S)-4-Amino-5-oxopentanoate. L-Glutamyl-tRNA(Glu) + NADPH + H+ <=> (S)-4-Amino-5-oxopentanoate + tRNA(Glu) + NADP+ (R04109, EC 1.2.1.70). Catalysed by glutamyl-tRNA reductase: BPUM_2458.
2) (S)-4-Amino-5-oxopentanoate <=> 5-Aminolevulinate. 5-Aminolevulinate <=> (S)-4-Amino-5-oxopentanoate (R02272, EC 5.4.3.8). Catalysed by glutamate-1-semialdehyde 2,1-aminomutase: BPUM_0825, BPUM_2453.
3) 5-Aminolevulinate <=> Porphobilinogen. 2 5-Aminolevulinate <=> Porphobilinogen + 2 H2O (R00036, EC 4.2.1.24). Catalysed by porphobilinogen synthase: BPUM_2454.
4) Porphobilinogen <=> Hydroxymethylbilane. 4 Porphobilinogen + H2O <=> Hydroxymethylbilane + 4 Ammonia (R00084, EC 2.5.1.61). Catalysed by hydroxymethylbilane synthase: BPUM_2456.
5) Hydroxymethylbilane <=> Uroporphyrinogen III. Hydroxymethylbilane <=> Uroporphyrinogen III + H2O (R03165, EC 4.2.1.75). Catalysed by uroporphyrinogen-III synthase: BPUM_1801, BPUM_2455.
6) Uroporphyrinogen III <=> Coproporphyrinogen III. Uroporphyrinogen III <=> Coproporphyrinogen III + 4 CO2 (R03197, EC 4.1.1.37). Catalysed by uroporphyrinogen decarboxylase: BPUM_0958.
7) Coproporphyrinogen III <=> Coproporphyrin III. Coproporphyrinogen III + 3 Oxygen <=> Coproporphyrin III + 3 Hydrogen peroxide (R04178, EC 1.3.3.15). Catalysed by protoporphyrinogen/coproporphyrinogen III oxidase: BPUM_0960.
8) Coproporphyrin III <=> Fe-coproporphyrin III. Fe-coproporphyrin III + 2 H+ <=> Coproporphyrin III + Fe2+ (R11329, EC 4.99.1.9). Catalysed by protoporphyrin/coproporphyrin ferrochelatase: BPUM_0959.
9) Fe-coproporphyrin III <=> Heme. Fe-coproporphyrin III + 2 Hydrogen peroxide <=> Heme + 2 CO2 + 4 H2O (R11522, EC 1.3.98.5). Catalysed by hydrogen peroxide-dependent heme synthase: BPUM_3416.

Thiamine biosynthesis, prokaryotes, AIR (+ DXP/glycine) => TMP/TPP (module M00895, complete in this genome)
1) Sulfur-carrier protein <=> Adenylyl-[sulfur-carrier protein]. Sulfur-carrier protein + ATP <=> Adenylyl-[sulfur-carrier protein] + Diphosphate (R07459, EC 2.7.7.73). Catalysed by sulfur carrier protein ThiS adenylyltransferase: BPUM_1099.
2) Adenylyl-[sulfur-carrier protein] <=> Thiocarboxy-[sulfur-carrier protein]. [Enzyme]-S-sulfanylcysteine + Adenylyl-[sulfur-carrier protein] + Reduced acceptor <=> AMP + Thiocarboxy-[sulfur-carrier protein] + [Enzyme]-cysteine + Acceptor (R07461, EC 2.8.1.4). Catalysed by tRNA uracil 4-sulfurtransferase: BPUM_2602.
3) New starting compound: Glycine <=> Iminoglycine. Glycine + Oxygen <=> Iminoglycine + Hydrogen peroxide (R07463, EC 1.4.3.19). Catalysed by glycine oxidase: BPUM_1096.
4) 1-Deoxy-D-xylulose 5-phosphate + Iminoglycine + Thiocarboxy-[sulfur-carrier protein] <=> 2-[(2R,5Z)-2-Carboxy-4-methylthiazol-5(2H)-ylidene]ethyl phosphate. 1-Deoxy-D-xylulose 5-phosphate + Iminoglycine + Thiocarboxy-[sulfur-carrier protein] <=> 2-[(2R,5Z)-2-Carboxy-4-methylthiazol-5(2H)-ylidene]ethyl phosphate + Sulfur-carrier protein + 2 H2O (R10247, EC 2.8.1.10). Catalysed by thiazole synthase: BPUM_1098.
5) 2-[(2R,5Z)-2-Carboxy-4-methylthiazol-5(2H)-ylidene]ethyl phosphate <=> 2-(2-Carboxy-4-methylthiazol-5-yl)ethyl phosphate (R09977, EC 5.3.99.10). Catalysed by thiazole tautomerase (transcriptional regulator TenI): BPUM_1095.
6) New starting compound: Aminoimidazole ribotide <=> 4-Amino-2-methyl-5-(phosphooxymethyl)pyrimidine. Aminoimidazole ribotide + S-Adenosyl-L-methionine <=> 4-Amino-2-methyl-5-(phosphooxymethyl)pyrimidine + 5'-Deoxyadenosine + L-Methionine + Formate + CO (R03472, EC 4.1.99.17). Catalysed by phosphomethylpyrimidine synthase: BPUM_2421.
7) 4-Amino-2-methyl-5-(phosphooxymethyl)pyrimidine <=> 4-Amino-5-hydroxymethyl-2-methylpyrimidine diphosphate. ATP + 4-Amino-2-methyl-5-(phosphooxymethyl)pyrimidine <=> ADP + 4-Amino-5-hydroxymethyl-2-methylpyrimidine diphosphate (R04509, EC 2.7.4.7). Catalysed by hydroxymethylpyrimidine/phosphomethylpyrimidine kinase: BPUM_1100.
8) 4-Amino-5-hydroxymethyl-2-methylpyrimidine diphosphate + 2-(2-Carboxy-4-methylthiazol-5-yl)ethyl phosphate <=> Thiamin monophosphate. 4-Amino-5-hydroxymethyl-2-methylpyrimidine diphosphate + 2-(2-Carboxy-4-methylthiazol-5-yl)ethyl phosphate <=> Thiamin monophosphate + Diphosphate + CO2 (R10712, EC 2.5.1.3). Catalysed by thiamine-phosphate pyrophosphorylase: thiE (BPUM_3483).
9) Thiamin monophosphate <=> Thiamin diphosphate. ATP + Thiamin monophosphate <=> ADP + Thiamin diphosphate (R00617, EC 2.7.4.16). Catalysed by thiamine-monophosphate kinase: BPUM_0521.

Deoxyribonucleotide biosynthesis, ADP/GDP/CDP/UDP => dATP/dGTP/dCTP/dUTP (module M00053, complete in this genome)
1) ADP <=> dADP. dADP + Thioredoxin disulfide + H2O <=> Thioredoxin + ADP (R02017, EC 1.17.4.1). Catalysed by ribonucleoside-diphosphate reductase alpha chain: BPUM_1629; ribonucleoside-diphosphate reductase beta chain: BPUM_1630.
2) dADP <=> dATP. ATP + dADP <=> ADP + dATP (R01137, EC 2.7.4.6). Catalysed by nucleoside-diphosphate kinase: BPUM_2004.
3) New starting compound: GDP <=> dGDP. dGDP + Thioredoxin disulfide + H2O <=> GDP + Thioredoxin (R02019, EC 1.17.4.1). Catalysed by ribonucleoside-diphosphate reductase alpha chain: BPUM_1629; ribonucleoside-diphosphate reductase beta chain: BPUM_1630.
4) dGDP <=> dGTP. ATP + dGDP <=> ADP + dGTP (R01857, EC 2.7.4.6). Catalysed by nucleoside-diphosphate kinase: BPUM_2004.
5) New starting compound: CDP <=> dCDP. dCDP + Thioredoxin disulfide + H2O <=> Thioredoxin + CDP (R02024, EC 1.17.4.1). Catalysed by ribonucleoside-diphosphate reductase alpha chain: BPUM_1629; ribonucleoside-diphosphate reductase beta chain: BPUM_1630.
6) dCDP <=> dCTP. ATP + dCDP <=> ADP + dCTP (R02326, EC 2.7.4.6). Catalysed by nucleoside-diphosphate kinase: BPUM_2004.
7) New starting compound: UDP <=> dUDP. dUDP + Thioredoxin disulfide + H2O <=> Thioredoxin + UDP (R02018, EC 1.17.4.1). Catalysed by ribonucleoside-diphosphate reductase alpha chain: BPUM_1629; ribonucleoside-diphosphate reductase beta chain: BPUM_1630.
8) dUDP <=> dUTP. ATP + dUDP <=> ADP + dUTP (R02331, EC 2.7.4.6). Catalysed by nucleoside-diphosphate kinase: BPUM_2004.

Siroheme biosynthesis, glutamyl-tRNA => siroheme (module M00846, complete in this genome)
1) L-Glutamyl-tRNA(Glu) <=> (S)-4-Amino-5-oxopentanoate. Reaction R04109 (BPUM_2458), as in step 1 of module M00926.
2) (S)-4-Amino-5-oxopentanoate <=> 5-Aminolevulinate. Reaction R02272 (BPUM_0825, BPUM_2453), as in step 2 of module M00926.
3) 5-Aminolevulinate <=> Porphobilinogen. Reaction R00036 (BPUM_2454), as in step 3 of module M00926.
4) Porphobilinogen <=> Hydroxymethylbilane. Reaction R00084 (BPUM_2456), as in step 4 of module M00926.
5) Hydroxymethylbilane <=> Uroporphyrinogen III. Reaction R03165 (BPUM_1801, BPUM_2455), as in step 5 of module M00926.
6) Uroporphyrinogen III <=> Precorrin 2. 2 S-Adenosyl-L-methionine + Uroporphyrinogen III <=> 2 S-Adenosyl-L-homocysteine + Precorrin 2 (R03194, EC 2.1.1.107). Catalysed by uroporphyrin-III C-methyltransferase: BPUM_1460.
7) Precorrin 2 <=> Sirohydrochlorin. Precorrin 2 + NAD+ <=> Sirohydrochlorin + NADH + H+ (R03947, EC 1.3.1.76). Catalysed by precorrin-2 dehydrogenase: BPUM_1462.
8) Sirohydrochlorin <=> Siroheme. Siroheme + 2 H+ <=> Fe2+ + Sirohydrochlorin (R02864, EC 4.99.1.4). Catalysed by sirohydrochlorin ferrochelatase: BPUM_1461.

PreQ1 biosynthesis, GTP => 7-Aminomethyl-7-deazaguanine (module M00988, complete in this genome)
1) GTP <=> Formamidopyrimidine nucleoside triphosphate. Reaction R00428 (BPUM_2009), as in step 1 of module M00126.
2) Formamidopyrimidine nucleoside triphosphate <=> 2,5-Diaminopyrimidine nucleoside triphosphate. Reaction R05046 (BPUM_2009), as in step 2 of module M00126.
3) 2,5-Diaminopyrimidine nucleoside triphosphate <=> 2,5-Diamino-6-(5'-triphosphoryl-3',4'-trihydroxy-2'-oxopentyl)-amino-4-oxopyrimidine. Reaction R05048 (BPUM_2009), as in step 3 of module M00126.
4) 2,5-Diamino-6-(5'-triphosphoryl-3',4'-trihydroxy-2'-oxopentyl)-amino-4-oxopyrimidine <=> 7,8-Dihydroneopterin 3'-triphosphate. Reaction R04639 (BPUM_2009), as in step 4 of module M00126.
5) 7,8-Dihydroneopterin 3'-triphosphate <=> 6-Carboxy-5,6,7,8-tetrahydropterin. 7,8-Dihydroneopterin 3'-triphosphate + H2O <=> 6-Carboxy-5,6,7,8-tetrahydropterin + Acetaldehyde + Triphosphate (R09959, EC 4.1.2.50). Catalysed by 6-pyruvoyltetrahydropterin/6-carboxytetrahydropterin synthase: BPUM_1264.
6) 6-Carboxy-5,6,7,8-tetrahydropterin <=> 7-Carboxy-7-carbaguanine. 6-Carboxy-5,6,7,8-tetrahydropterin <=> 7-Carboxy-7-carbaguanine + Ammonia (R10002, EC 4.3.99.3). Catalysed by 7-carboxy-7-deazaguanine synthase: BPUM_1265.
7) 7-Carboxy-7-carbaguanine <=> 7-Cyano-7-carbaguanine. 2 ATP + Ammonia + 7-Carboxy-7-carbaguanine <=> 2 AMP + 2 Diphosphate + 7-Cyano-7-carbaguanine (R09978, EC 6.3.4.20). Catalysed by 7-cyano-7-deazaguanine synthase: BPUM_1263.
8) 7-Cyano-7-carbaguanine <=> 7-Aminomethyl-7-carbaguanine. 7-Aminomethyl-7-carbaguanine + 2 NADP+ <=> 7-Cyano-7-carbaguanine + 2 NADPH + 2 H+ (R07605, EC 1.7.1.13). Catalysed by 7-cyano-7-deazaguanine reductase: BPUM_1266.

Shikimate pathway, phosphoenolpyruvate + erythrose-4P => chorismate (module M00022, complete in this genome)
1) Phosphoenolpyruvate + D-Erythrose 4-phosphate <=> 2-Dehydro-3-deoxy-D-arabino-heptonate 7-phosphate. Phosphoenolpyruvate + D-Erythrose 4-phosphate + H2O <=> 2-Dehydro-3-deoxy-D-arabino-heptonate 7-phosphate + Orthophosphate (R01826, EC 2.5.1.54). Catalysed by 3-deoxy-7-phosphoheptulonate synthase / chorismate mutase: BPUM_2621.
2) 2-Dehydro-3-deoxy-D-arabino-heptonate 7-phosphate <=> 3-Dehydroquinate. 2-Dehydro-3-deoxy-D-arabino-heptonate 7-phosphate <=> 3-Dehydroquinate + Orthophosphate (R03083, EC 4.2.3.4). Catalysed by 3-dehydroquinate synthase: BPUM_2001.
3) 3-Dehydroquinate <=> 3-Dehydroshikimate. 3-Dehydroquinate <=> 3-Dehydroshikimate + H2O (R03084, EC 4.2.1.10). Catalysed by 3-dehydroquinate dehydratase II: BPUM_2179.
4) 3-Dehydroshikimate <=> Shikimate. Shikimate + NADP+ <=> 3-Dehydroshikimate + NADPH + H+ (R02413, EC 1.1.1.25). Catalysed by shikimate dehydrogenase: BPUM_2300.
5) Shikimate <=> Shikimate 3-phosphate. ATP + Shikimate <=> ADP + Shikimate 3-phosphate (R02412, EC 2.7.1.71). Catalysed by shikimate kinase: BPUM_0290.
6) Shikimate 3-phosphate <=> 5-O-(1-Carboxyvinyl)-3-phosphoshikimate. Phosphoenolpyruvate + Shikimate 3-phosphate <=> Orthophosphate + 5-O-(1-Carboxyvinyl)-3-phosphoshikimate (R03460, EC 2.5.1.19). Catalysed by 3-phosphoshikimate 1-carboxyvinyltransferase: BPUM_1991.
7) 5-O-(1-Carboxyvinyl)-3-phosphoshikimate <=> Chorismate. 5-O-(1-Carboxyvinyl)-3-phosphoshikimate <=> Chorismate + Orthophosphate (R01714, EC 4.2.3.5). Catalysed by chorismate synthase: BPUM_2002.

UDP-MurNAc biosynthesis, Fru-6P => UDP-MurNAc (module M00995, complete in this genome)
1) D-Fructose 6-phosphate <=> D-Glucosamine 6-phosphate. L-Glutamine + D-Fructose 6-phosphate <=> L-Glutamate + D-Glucosamine 6-phosphate (R00768, EC 2.6.1.16). Catalysed by glutamine---fructose-6-phosphate transaminase (isomerizing): BPUM_0165.
2) D-Glucosamine 6-phosphate <=> alpha-D-Glucosamine 1-phosphate. alpha-D-Glucosamine 1-phosphate <=> D-Glucosamine 6-phosphate (R02060, EC 5.4.2.10). Catalysed by phosphoglucosamine mutase: BPUM_0164.
3) alpha-D-Glucosamine 1-phosphate <=> N-Acetyl-alpha-D-glucosamine 1-phosphate. Acetyl-CoA + alpha-D-Glucosamine 1-phosphate <=> CoA + N-Acetyl-alpha-D-glucosamine 1-phosphate (R05332, EC 2.3.1.157). Catalysed by bifunctional UDP-N-acetylglucosamine pyrophosphorylase / glucosamine-1-phosphate N-acetyltransferase: glmU (BPUM_0034).
4) N-Acetyl-alpha-D-glucosamine 1-phosphate <=> UDP-N-acetyl-alpha-D-glucosamine. UTP + N-Acetyl-alpha-D-glucosamine 1-phosphate <=> Diphosphate + UDP-N-acetyl-alpha-D-glucosamine (R00416, EC 2.7.7.23). Catalysed by bifunctional UDP-N-acetylglucosamine pyrophosphorylase / glucosamine-1-phosphate N-acetyltransferase: glmU.
5) UDP-N-acetyl-alpha-D-glucosamine <=> UDP-N-acetyl-3-(1-carboxyvinyl)-D-glucosamine. Phosphoenolpyruvate + UDP-N-acetyl-alpha-D-glucosamine <=> UDP-N-acetyl-3-(1-carboxyvinyl)-D-glucosamine + Orthophosphate (R00660, EC 2.5.1.7). Catalysed by UDP-N-acetylglucosamine 1-carboxyvinyltransferase: BPUM_3321, BPUM_3354.
6) UDP-N-acetyl-3-(1-carboxyvinyl)-D-glucosamine <=> UDP-N-acetylmuramate. UDP-N-acetylmuramate + NAD+ <=> UDP-N-acetyl-3-(1-carboxyvinyl)-D-glucosamine + NADH + H+ (R03191, EC 1.3.1.98). Catalysed by UDP-N-acetylmuramate dehydrogenase: BPUM_1416. Alternatively: UDP-N-acetylmuramate + NADP+ <=> UDP-N-acetyl-3-(1-carboxyvinyl)-D-glucosamine + NADPH + H+ (R03192, EC 1.3.1.98). Catalysed by UDP-N-acetylmuramate dehydrogenase: BPUM_1416.

Methylcitrate cycle (module M00982, complete in this genome)
1) Oxaloacetate + Propanoyl-CoA <=> 2-Methylcitrate. 2-Methylcitrate + CoA <=> Propanoyl-CoA + Oxaloacetate + H2O (R00931, EC 2.3.3.5). Catalysed by 2-methylcitrate synthase: BPUM_2556.
2) 2-Methylcitrate <=> 2-Methyl-trans-aconitate. Reaction R11263. No gene is listed for this step.
3) 2-Methyl-trans-aconitate <=> (Z)-But-2-ene-1,2,3-tricarboxylate. Reaction R11264. No gene is listed for this step.
- Alternative to steps 2-3: 2-Methylcitrate <=> (Z)-But-2-ene-1,2,3-tricarboxylate. 2-Methylcitrate <=> (Z)-But-2-ene-1,2,3-tricarboxylate + H2O (R04424, EC 4.2.1.79). Catalysed by 2-methylcitrate dehydratase: prpD (BPUM_1847).
4) (Z)-But-2-ene-1,2,3-tricarboxylate <=> (2S,3R)-3-Hydroxybutane-1,2,3-tricarboxylate. (2S,3R)-3-Hydroxybutane-1,2,3-tricarboxylate <=> (Z)-But-2-ene-1,2,3-tricarboxylate + H2O (R04425, EC 4.2.1.99). Catalysed by aconitate hydratase A / 2-methylisocitrate dehydratase: BPUM_1699.
5) (2S,3R)-3-Hydroxybutane-1,2,3-tricarboxylate <=> Succinate. (2S,3R)-3-Hydroxybutane-1,2,3-tricarboxylate <=> Pyruvate + Succinate (R00409, EC 4.1.3.30). Catalysed by methylisocitrate lyase: BPUM_1846.
6) Succinate <=> Fumarate. Reaction R02164 (sdhA, sdhB, BPUM_2503), as in step 8 of module M00009.
7) Fumarate <=> (S)-Malate. Reaction R01082 (BPUM_2957), as in step 9 of module M00009.
8) (S)-Malate <=> Oxaloacetate. Reaction R00342 (BPUM_2554), as in step 10 of module M00009.

Ornithine biosynthesis, glutamate => ornithine (module M00028, complete in this genome)
1) L-Glutamate <=> N-Acetyl-L-glutamate. Acetyl-CoA + L-Glutamate <=> CoA + N-Acetyl-L-glutamate (R00259, EC 2.3.1.1). Catalysed by glutamate N-acetyltransferase / amino-acid N-acetyltransferase: BPUM_1043.
2) N-Acetyl-L-glutamate <=> N-Acetyl-L-glutamate 5-phosphate. ATP + N-Acetyl-L-glutamate <=> ADP + N-Acetyl-L-glutamate 5-phosphate (R02649, EC 2.7.2.8). Catalysed by acetylglutamate kinase: BPUM_1044.
3) N-Acetyl-L-glutamate 5-phosphate <=> N-Acetyl-L-glutamate 5-semialdehyde. N-Acetyl-L-glutamate 5-semialdehyde + Orthophosphate + NADP+ <=> N-Acetyl-L-glutamate 5-phosphate + NADPH + H+ (R03443, EC 1.2.1.38). Catalysed by N-acetyl-gamma-glutamyl-phosphate reductase: BPUM_1042.
4) N-Acetyl-L-glutamate 5-semialdehyde <=> N-Acetylornithine. N-Acetylornithine + 2-Oxoglutarate <=> N-Acetyl-L-glutamate 5-semialdehyde + L-Glutamate (R02283, EC 2.6.1.11). Catalysed by acetylornithine/N-succinyldiaminopimelate aminotransferase: argD (BPUM_1045).
5) N-Acetylornithine <=> L-Ornithine. N-Acetylornithine + H2O <=> Acetate + L-Ornithine (R00669, EC 3.5.1.16). Catalysed by acetylornithine deacetylase: BPUM_0615. Alternatively: N-Acetylornithine + L-Glutamate <=> L-Ornithine + N-Acetyl-L-glutamate (R02282, EC 2.3.1.35). Catalysed by glutamate N-acetyltransferase / amino-acid N-acetyltransferase: BPUM_1043.

Cysteine biosynthesis, methionine => cysteine (module M00609, complete in this genome)
1) L-Methionine <=> S-Adenosyl-L-methionine. Reaction R00177 (BPUM_2686), as in step 1 of module M00034.
2) S-Adenosyl-L-methionine <=> S-Adenosyl-L-homocysteine (R10404, EC 2.1.1.-). Catalysed by putative AdoMet-dependent methyltransferase: BPUM_2363.
